Cysteine and methionine metabolism in Francisella cf. novicida (strain 3523)
Subsystem of Path2Models BMID000000142587, a genome-scale metabolic model of Francisella cf. novicida (strain 3523). It holds 17 reactions and 14 genes.
The model assigns no subsystems; reactions are grouped by the KEGG pathway of their KEGG reaction, so a group may be only a fragment of its pathway. Arrows are two-way because the pipeline did not curate directions.

1. L-serine hydro-lyase (adding homocysteine; L-cystathionine-forming) (MNXR1363_i), EC 4.2.1.22
   H2O + L-cystathionine dizwitterion <-> homocysteine zwitterion + L-serine  (intracellular)
   Genes: FN3523_0707 or FN3523_1371

2. L-Serine hydro-lyase (MNXR4815_i), EC 4.3.1.17
   2-aminoacrylic acid + H2O <-> L-serine  (intracellular)
   Genes: FN3523_1129

3. ATP:L-aspartate 4-phosphotransferase (MNXR861_i), EC 2.7.2.4
   ATP + L-aspartate(1-) <-> 4-phosphonato-L-aspartic acid(2-) + ADP  (intracellular)
   Genes: FN3523_0484 or FN3523_1797

4. L-Aspartate-4-semialdehyde:NADP+ oxidoreductase (phosphorylating) (MNXR832_i), EC 1.2.1.11
   H(+) + 4-phosphonato-L-aspartic acid(2-) + NADPH <-> L-aspartate 4-semialdehyde + NADP(+) + phosphate  (intracellular)
   Genes: FN3523_0483

5. L-Homoserine:NAD+ oxidoreductase (MNXR3044_i), EC 1.1.1.3
   H(+) + NADH(2-) + L-aspartate 4-semialdehyde <-> L-homoserine zwitterion + NAD(+)  (intracellular)
   Genes: FN3523_0484

6. L-homoserine:NADP+ oxidoreductase (MNXR3045_i), EC 1.1.1.3
   H(+) + L-aspartate 4-semialdehyde + NADPH <-> L-homoserine zwitterion + NADP(+)  (intracellular)
   Genes: FN3523_0484

7. Methylthioadenosine methylthioribohydrolase (MNXR55735_i), EC 3.2.2.16, 3.2.2.9
   adenine + 5-S-methyl-5-thio-alpha-D-ribofuranose <-> 5'-S-methyl-5'-thioadenosine + H2O  (intracellular)
   Genes: FN3523_0448

8. S-adenosylmethioninamine:putrescine 3-aminopropyltransferase (MNXR4892_i), EC 2.5.1.16
   H(+) + spermidine(3+) + 5'-S-methyl-5'-thioadenosine <-> putrescine + S-adenosylmethioninaminium  (intracellular)
   Genes: FN3523_0490

9. S-adenosyl-L-methionine carboxy-lyase [(5-deoxy-5-adenosyl)(3-aminopropyl)methylsulfonium-forming] (MNXR484_i), EC 4.1.1.50
   H(+) + S-adenosyl-L-methionine <-> CO(2) + S-adenosylmethioninaminium  (intracellular)
   Genes: FN3523_0489

10. S-adenosylmethioninamine:spermidine 3-aminopropyltransferase (MNXR4895_i), EC 2.5.1.16, 2.5.1.22
   H(+) + 5'-S-methyl-5'-thioadenosine + spermine(4+) <-> spermidine(3+) + S-adenosylmethioninaminium  (intracellular)
   Genes: FN3523_0490

11. ATP:L-methionine S-adenosyltransferase (MNXR3487_i), EC 2.5.1.6
   H2O + ATP + L-methionine zwitterion <-> diphosphate(3-) + S-adenosyl-L-methionine + phosphate  (intracellular)
   Genes: FN3523_1627

12. S-Adenosyl-L-homocysteine homocysteinylribohydrolase (MNXR579_i), EC 3.2.2.9
   adenine + S-(5-deoxy-D-ribos-5-yl)-L-homocysteine zwitterion <-> S-adenosyl-L-homocysteine + H2O  (intracellular)
   Genes: FN3523_0448

13. L-cysteate:2-oxoglutarate aminotransferase (MNXR31786_i), EC 2.6.1.1
   2-oxoglutarate + L-cysteate(1-) <-> 3-sulfonatopyruvate(2-) + L-glutamate  (intracellular)
   Genes: FN3523_0375 or FN3523_1181 or FN3523_1792

14. 3-sulfino-L-alanine:2-oxoglutarate aminotransferase (MNXR54915_i), EC 2.6.1.-, 2.6.1.1
   2-oxoglutarate + 3-sulfino-L-alanine <-> 3-sulfinyl-pyruvate + L-glutamate  (intracellular)
   Genes: FN3523_0375 or FN3523_1181 or FN3523_1792

15. L-Cysteine:2-oxoglutarate aminotransferase (MNXR30967_i), EC 2.6.1.1, 2.6.1.3
   2-oxoglutarate + L-cysteine zwitterion <-> 3-mercaptopyruvate + L-glutamate  (intracellular)
   Genes: FN3523_0375 or FN3523_1181 or FN3523_1792

16. L-cysteine:2-oxoglutarate aminotransferase (MNXR1357_i), EC 2.6.1.1
   2-oxoglutarate + L-cysteine zwitterion <-> 3-mercaptopyruvate + glutamate(1-)  (intracellular)
   Genes: FN3523_0375 or FN3523_1181 or FN3523_1792

17. 3-Sulfino-L-alanine 4-carboxy-lyase (MNXR1355_i), EC 4.1.1.12
   H(+) + 3-sulfino-L-alanine <-> L-alanine zwitterion + sulfur dioxide  (intracellular)
   Genes: FN3523_0319

Genes: FN3523_0707, FN3523_1371, FN3523_0484, FN3523_1797, FN3523_0483, FN3523_0448, FN3523_0490, FN3523_0489, FN3523_1627, FN3523_1129, FN3523_0375, FN3523_1181, FN3523_1792, FN3523_0319